# Ribose Degradation (PW358586)

Organism: Escherichia coli O157:H7 str. EC4115
Category: Metabolic
Propagated by homology from PW002102

## Summary
Escherichia coli can utilize the monosaccharide D-ribose as the sole source of carbon and energy for the cell. A high-affinity ABC transport system transports D-ribose into the cell as unphosphorylated beta-D-ribopyranose. Ribose pyranase converts between the furanose and pyranose forms of beta-D-ribose. D-ribofuranose converts between the alpha and beta anomers quickly and spontaneously. Ribokinase converts D-ribose to the pentose phosphate pathway intermediate, D-ribose 5-phosphate, which can enter the central metabolism pathways to meet the cells needs.